Pentose phosphate pathway in Shigella sonnei Ss046
Subsystem of AGORA2 Shigella sonnei Ss046, a genome-scale metabolic model of Shigella sonnei Ss046, version 2.01. It holds 29 reactions and 28 genes.

1. 5-dehydro-D-gluconate reductase, EC 1.1.1.69
   5-Dehydro-D-gluconate + H+ + NADPH <-> D-gluconate + NADP+  (cytosol)
   Genes: g.720.peg.4468

2. gluconokinase, EC 2.7.1.12
   ATP + D-gluconate -> 6-Phospho-D-gluconate + ADP + H+  (cytosol)
   Genes: (g.720.peg.3217 or g.720.peg.4595) or (g.720.peg.3217 or g.720.peg.4595)

3. 6-phosphogluconate dehydratase, EC 4.2.1.12
   6-Phospho-D-gluconate -> 2-Dehydro-3-deoxy-D-gluconate 6-phosphate + H2O  (cytosol)
   Genes: 300269.12.1542_2.peg

4. 2-dehydro-3-deoxy-D-gluconate-6-phosphate, EC 4.1.2.14
   2-Dehydro-3-deoxy-D-gluconate 6-phosphate <-> Glyceraldehyde 3-phosphate + Pyruvate  (cytosol)
   Genes: 300269.12.1543_1.peg

5. 2-Deoxy-D-ribose-5-phosphate acetaldehyde-lyase, EC 4.1.2.4
   2-deoxy-D-ribose 5-phosphate(2-) <-> Acetaldehyde + Glyceraldehyde 3-phosphate  (cytosol)
   Genes: g.720.peg.4885

6. Transaldolase, EC 2.2.1.2
   Glyceraldehyde 3-phosphate + Sedoheptulose 7-phosphate <-> D-Erythrose 4-phosphate + D-Fructose 6-phosphate  (cytosol)
   Genes: 300269.12.12_41.peg or 300269.12.3054_41.peg

7. Sedoheptulose 1,7-bisphosphate D-glyceraldehyde-3-phosphate-lyase, EC 4.1.2.13
   Sedoheptulose 1,7-bisphosphate <-> Dihydroxyacetone phosphate + D-Erythrose 4-phosphate  (cytosol)
   Genes: g.720.peg.2462 or g.720.peg.1354

8. Transketolase, EC 2.2.1.1
   D-Erythrose 4-phosphate + D-xylulose 5-phosphate(2-) <-> D-Fructose 6-phosphate + Glyceraldehyde 3-phosphate  (cytosol)
   Genes: 300269.12.3055_42.peg or 300269.12.3677_42.peg

9. Transketolase, EC 2.2.1.1
   alpha-D-Ribose 5-phosphate + D-xylulose 5-phosphate(2-) <-> Glyceraldehyde 3-phosphate + Sedoheptulose 7-phosphate  (cytosol)
   Genes: 300269.12.3055_42.peg or 300269.12.3677_42.peg

10. ATPSedoheptulose 7-phosphate 1-phosphotransferase, EC 2.7.1.11
   ATP + Sedoheptulose 7-phosphate -> ADP + H+ + Sedoheptulose 1,7-bisphosphate  (cytosol)
   Genes: g.720.peg.4234

11. Phosphogluconate Dehydrogenase, EC 1.1.1.351, 1.1.1.44
   6-Phospho-D-gluconate + NADP+ -> CO2 + NADPH + D-ribulose 5-phosphate(2-)  (cytosol)
   Genes: 300269.12.2531_18.peg

12. Ribulose 5-Phosphate 3-Epimerase, EC 5.1.3.1
   D-ribulose 5-phosphate(2-) <-> D-xylulose 5-phosphate(2-)  (cytosol)
   Genes: g.720.peg.3481

13. Ribose-5-Phosphate Isomerase, EC 5.3.1.6
   alpha-D-Ribose 5-phosphate <-> D-ribulose 5-phosphate(2-)  (cytosol)
   Genes: 300269.12.5061_40.peg

14. Deoxyribokinase, EC 2.7.1.15
   ATP + 2-deoxy-D-ribose -> 2-deoxy-D-ribose 5-phosphate(2-) + ADP + H+  (cytosol)
   Genes: g.720.peg.4469

15. 2-Deoxy-D-Ribose 1-Phosphate 1, 5-Phosphomutase Ec:5.4.2.7
   2-Deoxy-D-ribose 1-phosphate <-> 2-deoxy-D-ribose 5-phosphate(2-)  (cytosol)
   Genes: g.720.peg.4638

16. beta-D-Glucose-6-phosphateNADP+ 1-oxoreductase, EC 1.1.1.49
   beta-D-glucose 6-phosphate + NADP+ <-> 6-phospho-D-glucono-1,5-lactone + H+ + NADPH  (cytosol)
   Genes: 300269.12.1541_46.peg

17. 6-Phosphogluconolactonase, EC 3.1.1.31
   6-phospho-D-glucono-1,5-lactone + H2O -> 6-Phospho-D-gluconate + H+  (cytosol)
   Genes: 300269.12.859_32.peg

18. glucose 6-phosphate dehydrogenase
   D-Glucose 6-phosphate + NADP+ -> 6-phospho-D-glucono-1,5-lactone + H+ + NADPH  (cytosol)
   Genes: 300269.12.1541_46.peg

19. Glucose dehydrogenase (ubiquinone-8 as acceptor), periplasmatic
   D-glucose [periplasm] + H2O [periplasm] + Ubiquinone-8 [cytosol] -> D-gluconate [periplasm] + H+ [periplasm] + Ubiquinol-8 [cytosol]

20. beta-D-Glucose:quinone 1-oxoreductase (menaquinone)
   beta D-glucose + Menaquinone 8 <-> Gluconolactone + Menaquinol 8  (cytosol)
   Genes: 300269.12.151_17.peg

21. beta-D-Glucose:quinone 1-oxoreductase (ubiquinone), irreversible
   beta D-glucose + Ubiquinone-8 -> Gluconolactone + Ubiquinol-8  (cytosol)
   Genes: 300269.12.151_17.peg

22. L-idonate 5-dehydrogenase, EC 1.1.1.264
   5-Dehydro-D-gluconate + H+ + NADH <-> L-Idonate + NAD+  (cytosol)
   Genes: g.720.peg.4684 or g.720.peg.4684

23. L-indonate 5-dehydrogenase (NADP), EC 1.1.1.264
   5-Dehydro-D-gluconate + H+ + NADPH -> L-Idonate + NADP+  (cytosol)
   Genes: g.720.peg.4684 or g.720.peg.4684

24. Phosphopentomutase, EC 5.4.2.-, 5.4.2.2, 5.4.2.7
   alpha-D-Ribose 1-phosphate <-> alpha-D-Ribose 5-phosphate  (cytosol)
   Genes: g.720.peg.4638 or g.720.peg.1313

25. Phosphoribosylpyrophosphate Synthetase, EC 2.7.6.1
   ATP + alpha-D-Ribose 5-phosphate <-> AMP + H+ + 5-Phospho-alpha-D-ribose 1-diphosphate  (cytosol)
   Genes: g.720.peg.1766

26. Ribokinase, EC 2.7.1.15
   ATP + D-ribose -> ADP + H+ + alpha-D-Ribose 5-phosphate  (cytosol)
   Genes: g.720.peg.4469

27. D-Ribulokinase, EC 2.7.1.47
   ATP + D-ribulose -> ADP + H+ + D-ribulose 5-phosphate(2-)  (cytosol)
   Genes: g.720.peg.5088 or g.720.peg.1587

28. L-ribulokinase (L-ribulose), EC 2.7.1.16
   ATP + L-Ribulose -> ADP + H+ + L-Ribulose 5-phosphate  (cytosol)
   Genes: g.720.peg.5088

29. Xylulokinase, EC 2.7.1.17
   ATP + D-xylulose -> ADP + H+ + D-xylulose 5-phosphate(2-)  (cytosol)
   Genes: g.720.peg.3041 or g.720.peg.3070